One subsystem of AGORA2 Escherichia coli SWW33, a genome-scale metabolic model of Escherichia coli SWW33, version 2.01: 3 reactions and 1 gene.

reaction | equation | compartment | EC | gene rule | PMID
a-galactosidase (melibiose) | Water + Melibiose -> D-Galactose + D-glucose | cytosol | 3.2.1.22 | C827_RS04015 | -
a-galactosidase (stachyose) | Water + Stachyose <-> D-Galactose + Raffinose | cytosol | 3.2.1.22 | C827_RS04015 | -
Raffinose galactohydrolase | Water + Raffinose -> D-Galactose + Sucrose | cytosol | 3.2.1.22 | C827_RS04015 | -

Subsystem: Plant polysaccharide degradation